Chloroalkane and chloroalkene degradation in Yersinia pestis biovar Microtus str. 91001
Subsystem of Path2Models BMID000000140341, a genome-scale metabolic model of Yersinia pestis biovar Microtus str. 91001. It holds 4 reactions and 3 genes.
The model assigns no subsystems; reactions are grouped by the KEGG pathway of their KEGG reaction, so a group may be only a fragment of its pathway. Arrows are two-way because the pipeline did not curate directions.

reaction | equation | compartment | EC | gene rule | PMID
trans-3-Chloro-2-propene-1-ol:NAD+ oxidoreductase | H(+) + NADH(2-) + trans-3-Chloroallyl aldehyde <-> 3-chloroprop-2-en-1-ol + NAD(+) | intracellular | 1.1.1.1 | YP_1392 or YP_1976 | -
cis-3-chloro-2-propene-1-ol:NAD+ oxidoreductase | H(+) + NADH(2-) + cis-3-Chloroallyl aldehyde <-> cis-3-chloroprop-2-en-1-ol + NAD(+) | intracellular | 1.1.1.1 | YP_1392 or YP_1976 | -
toluene dioxygenase | 4 H(+) + 3 Cl(-) + glyoxylate + NAD(+) <-> H(+) + NADH(2-) + trichloroethene + H2O + dioxygen | intracellular | 1.14.12.11 | YP_3514 | -
toluene dioxygenase | 5 H(+) + 2 formate + 3 Cl(-) + NAD(+) <-> H(+) + NADH(2-) + trichloroethene + 2 H2O + dioxygen | intracellular | 1.14.12.11 | YP_3514 | -